One subsystem of MGYG000316747.gff (ParkinsonLab/ChickenGIT_modeling), a genome-scale metabolic model of an organism or community that the file does not name: 3 reactions and 1 gene.

- ATP + L-Homoserine -> H+ + ADP + O-Phospho-L-homoserine in the cytosol. ATP:L-homoserine O-phosphotransferase (EC 2.7.1.39), no gene assigned.
- H2O + O-Phospho-L-homoserine <-> Phosphate + L-Threonine in the cytosol. O-phospho-L-homoserine phosphate-lyase (adding water;L-threonine-forming) (EC 4.2.3.1), encoded by MGYG000316747_5_98942_100267.
- H2O + 4-(Phosphonooxy)-threonine <-> Phosphate + 4-Hydroxy-L-threonine in the cytosol. O-Phospho-4-hydroxy-L-threonine phospho-lyase (adding water) (EC 4.2.3.1), encoded by MGYG000316747_5_98942_100267.

Subsystem: L-threonine biosynthesis